One subsystem of output_pathwaytools_UTI89 (PaulineGHG/aucomana), a genome-scale metabolic model of an organism or community that the file does not name: 3 reactions and 4 genes.

- D-ribulose 5-phosphate ⇌ D-xylulose 5-phosphate in the cytosol. D-ribulose-5-phosphate 3-epimerase, encoded by UTI89_C3884.
- D-sedoheptulose 7-phosphate + D-glyceraldehyde 3-phosphate ⇌ D-ribose 5-phosphate + D-xylulose 5-phosphate in the cytosol. transketolase II, encoded by (UTI89_C4400) or (UTI89_C3323) or (UTI89_C2789).
- D-erythrose 4-phosphate + D-xylulose 5-phosphate ⇌ β-D-fructofuranose 6-phosphate + D-glyceraldehyde 3-phosphate in the cytosol. transketolase II, encoded by (UTI89_C4400) or (UTI89_C3323) or (UTI89_C2789).

Genes: UTI89_C4400, UTI89_C3323, UTI89_C2789, UTI89_C3884

Subsystem: pentose phosphate pathway (partial)